# Ribosome biogenesis in eukaryotes - Francisella tularensis subsp. holarctica PHIT-FT049
KEGG pathway fto03008
Organism: Francisella tularensis subsp. holarctica PHIT-FT049 (Prokaryotes > Bacteria > other Gammaproteobacteria > Francisella)
Genes are placed on KEGG's reference pathway by orthology. The organism may not use every step.
Class: Genetic Information Processing > Translation

Ribosomes are the cellular factories responsible for making proteins. In eukaryotes, ribosome biogenesis involves the production and correct assembly of four rRNAs and about 80 ribosomal proteins. It requires hundreds of factors not present in the mature particle. In the absence of these proteins, ribosome biogenesis is stalled and cell growth is terminated even under optimal growth conditions. The primary pre-rRNA transcript is assembled into the 90S pre-ribosome, which contains both 40S and 60S assembly factors. Within this complex, the pre-rRNA is cleaved. pre-60S ribosomes are subjected to several sequential processing steps in the nucleoplasm involving numerous assembly intermediates before it is exported to the cytoplasm and matured into the 60S ribosomal subunit. The pre-40S ribosome is matured to the small ribosomal subunit in the cytoplasm by cleavage.

## Genes
  rnc (X557_02965): ribonuclease III [K03685; EC 3.1.26.3]
  X557_00975: oligoribonuclease [K13288; EC 3.1.-.-]
